A KEGG organism pathway
Organism: Bifidobacterium longum subsp. longum GT15 (Prokaryotes > Bacteria > Actinomycetota > Bifidobacterium)
The steps and any description are KEGG's general ones. This genome's genes are matched to them by orthology.
Only part of this genome's gene assignments is listed here.

Reactions
dTDP-glucose => dTDP-4-oxo-6-deoxy-D-glucose. dTDP-glucose <=> dTDP-4-oxo-6-deoxy-D-glucose + H2O (R06513, EC 4.2.1.46). Catalysed by dTDP-glucose 4,6-dehydratase: BLGT_09650.
D-Glucose 1-phosphate <=> UDP-glucose. UTP + D-Glucose 1-phosphate <=> Diphosphate + UDP-glucose (R00289, EC 2.7.7.9). Catalysed by UTP--glucose-1-phosphate uridylyltransferase: BLGT_05435.
N-Acetyl-alpha-D-glucosamine 1-phosphate => UDP-N-acetyl-alpha-D-glucosamine. UTP + N-Acetyl-alpha-D-glucosamine 1-phosphate <=> Diphosphate + UDP-N-acetyl-alpha-D-glucosamine (R00416, EC 2.7.7.23). Catalysed by bifunctional UDP-N-acetylglucosamine pyrophosphorylase / glucosamine-1-phosphate N-acetyltransferase: glmU (BLGT_04140).

Name of this pathway: O-Antigen nucleotide sugar biosynthesis - Bifidobacterium longum subsp. longum GT15
KEGG pathway blz00541
Class: Metabolism > Glycan biosynthesis and metabolism
